Cardiolipin Biosynthesis CL(18:2(9Z,12Z)/18:1(8Z)/18:2(9Z,12Z)/18:2(9Z,12Z)) (SMP0657279)

Organism: Rattus norvegicus
Category: Metabolite Pathway / Metabolic
Propagated by homology from SMP0217378

Description:
Cardiolipin (CL) is an important component of the inner mitochondrial membrane where it constitutes about 20% of the total lipid composition. It is essential for the optimal function of numerous enzymes that are involved in mitochondrial energy metabolism (Wikipedia). Cardiolipin biosynthesis occurs mainly in the mitochondria, but there also exists an alternative synthesis route for CDP-diacylglycerol that takes place in the endoplasmic reticulum. This second route may supplement this pathway. All membrane-localized enzymes are coloured dark green in the image. First, dihydroxyacetone phosphate (or glycerone phosphate) from glycolysis is used by the cytosolic enzyme glycerol-3-phosphate dehydrogenase [NAD(+)] to synthesize sn-glycerol 3-phosphate. Second, the mitochondrial outer membrane enzyme glycerol-3-phosphate acyltransferase esterifies an acyl-group to the sn-1 position of sn-glycerol 3-phosphate to form 1-acyl-sn-glycerol 3-phosphate (lysophosphatidic acid or LPA). Third, the enzyme 1-acyl-sn-glycerol-3-phosphate acyltransferase converts LPA into phosphatidic acid (PA or 1,2-diacyl-sn-glycerol 3-phosphate) by esterifying an acyl-group to the sn-2 position of the glycerol backbone. PA is then transferred to the inner mitochondrial membrane to continue cardiolipin synthesis. Fourth, magnesium-dependent phosphatidate cytidylyltransferase catalyzes the conversion of PA into CDP-diacylglycerol. Fifth, CDP-diacylglycerol--glycerol-3-phosphate 3-phosphatidyltransferase synthesizes phosphatidylglycerophosphate (PGP). Sixth, phosphatidylglycerophosphatase and protein-tyrosine phosphatase dephosphorylates PGP to form phosphatidylglycerol (PG). Last, cardiolipin synthase catalyzes the synthesis of cardiolipin by transferring a phosphatidyl group from a second CDP-diacylglycerol to PG. It requires a divalent metal cation cofactor.

References:
PMID 15057822, PMID 22673903, PMID 15489334, PMID 15632090